Fatty acid biosynthesis (even-chain) in Homo sapiens
Subsystem of blankName (saracardoso/Metabolic_Models), a genome-scale metabolic model of Homo sapiens. It holds 30 reactions and 6 genes.

- acetyl-[ACP] + H+ + malonyl-[ACP] → [ACP] + acetoacetyl-[ACP] + CO2 in the cytosol. MAR02152 (EC 2.3.1.85, 2.3.1.179), encoded by OXSM or FASN. PMID 11750882, 4452359, 6137188, 7567999, 7834997, 8962082. KEGG R04355; MetaNetX MNXR100912.
- acetoacetyl-[ACP] + H+ + NADPH → (R)-3-hydroxybutanoyl-[ACP] + NADP+ in the cytosol. MAR02153 (EC 2.3.1.85, 2.3.1.86, 1.1.1.100), encoded by FASN. PMID 11750882, 4452359, 6137188, 7567999, 7834997, 8962082. KEGG R04533; MetaNetX MNXR94951.
- (R)-3-hydroxybutanoyl-[ACP] → but-2-enoyl-[ACP] + H2O in the cytosol. MAR02154 (EC 2.3.1.85, 4.2.1.59), encoded by FASN. PMID 6137188, 8962082. KEGG R04428; MetaNetX MNXR94886.
- but-2-enoyl-[ACP] + H+ + NADPH → butyryl-[ACP] + NADP+ in the cytosol. MAR02155 (EC 2.1.3.85, 1.3.1.39), encoded by PECR or MECR or FASN. KEGG R04430; MetaNetX MNXR108884.
- butyryl-[ACP] + H+ + malonyl-[ACP] → [ACP] + 3-oxohexanoyl-[ACP] + CO2 in the cytosol. MAR02156 (EC 2.3.1.85, 2.3.1.41, 2.3.1.179), encoded by OXSM or FASN. PMID 11750882, 4452359, 6137188, 7567999, 7834997, 8962082. KEGG R04952; MetaNetX MNXR109245.
- 3-oxohexanoyl-[ACP] + H+ + NADPH → D-3-hydroxyhexanoyl-[ACP] + NADP+ in the cytosol. MAR02157 (EC 2.3.1.85, 2.3.1.86, 1.1.1.100), encoded by FASN. PMID 11750882, 4452359, 6137188, 7567999, 7834997, 8962082. KEGG R04953; MetaNetX MNXR94952.
- D-3-hydroxyhexanoyl-[ACP] → (2E)-hexenoyl-[ACP] + H2O in the cytosol. MAR02158 (EC 2.3.1.85, 4.2.1.59), encoded by FASN. PMID 7567999. KEGG R04954; MetaNetX MNXR94887.
- (2E)-hexenoyl-[ACP] + H+ + NADPH → hexanoyl-[ACP] + NADP+ in the cytosol. MAR02159 (EC 2.3.1.85, 1.3.1.39), encoded by FASN. PMID 7567999. Rhea 41833, 41832; KEGG R04956; MetaNetX MNXR109247.
- H+ + hexanoyl-[ACP] + malonyl-[ACP] → [ACP] + 3-oxooctanoyl-[ACP] + CO2 in the cytosol. MAR02160 (EC 2.3.1.85, 2.3.1.41, 2.3.1.179), encoded by OXSM or FASN. PMID 11750882, 4452359, 6137188, 7567999, 7834997, 8962082. KEGG R04957; MetaNetX MNXR109248.
- 3-oxooctanoyl-[ACP] + H+ + NADPH → (R)-3-hydroxyoctanoyl-[ACP] + NADP+ in the cytosol. MAR02161 (EC 2.3.1.85, 2.3.1.86, 1.1.1.100), encoded by FASN. PMID 11750882, 4452359, 6137188, 7567999, 7834997, 8962082. KEGG R04536; MetaNetX MNXR94953.
- (R)-3-hydroxyoctanoyl-[ACP] → (2E)-octenoyl-[ACP] + H2O in the cytosol. MAR02162 (EC 2.3.1.85, 4.2.1.59), encoded by FASN. PMID 7567999. KEGG R04537; MetaNetX MNXR94888.
- (2E)-octenoyl-[ACP] + H+ + NADPH → NADP+ + octanoyl-[ACP] in the cytosol. MAR02163 (EC 2.3.1.85, 1.3.1.39), encoded by FASN. PMID 7567999. Rhea 41849, 41848; KEGG R04959; MetaNetX MNXR109250.
- H+ + malonyl-[ACP] + octanoyl-[ACP] → [ACP] + 3-oxodecanoyl-[ACP] + CO2 in the cytosol. MAR02164 (EC 2.3.1.85, 2.3.1.41, 2.3.1.179), encoded by OXSM or FASN. PMID 11750882, 4452359, 6137188, 7567999, 7834997, 8962082. KEGG R04960; MetaNetX MNXR109251.
- 3-oxodecanoyl-[ACP] + H+ + NADPH → (R)-3-hydroxydecanoyl-[ACP] + NADP+ in the cytosol. MAR02165 (EC 2.3.1.85, 2.3.1.86, 1.1.1.100), encoded by FASN. PMID 11750882, 4452359, 6137188, 7567999, 7834997, 8962082. KEGG R04534; MetaNetX MNXR94941.
- (R)-3-hydroxydecanoyl-[ACP] → (2E)-decenoyl-[ACP] + H2O in the cytosol. MAR02166 (EC 2.3.1.85, 4.2.1.59), encoded by FASN. PMID 7567999. KEGG R04535; MetaNetX MNXR94876.
- (2E)-decenoyl-[ACP] + H+ + NADPH → decanoyl-[ACP] + NADP+ in the cytosol. MAR02167 (EC 2.3.1.85, 1.3.1.39), encoded by FASN. PMID 7567999. Rhea 41865, 41864; KEGG R04962; MetaNetX MNXR109253.
- decanoyl-[ACP] + H+ + malonyl-[ACP] → [ACP] + 3-oxododecanoyl-[ACP] + CO2 in the cytosol. MAR02168 (EC 2.3.1.85, 2.3.1.41, 2.3.1.179), encoded by OXSM or FASN. PMID 11750882, 4452359, 6137188, 7567999, 7834997, 8962082. KEGG R04963; MetaNetX MNXR109254.
- 3-oxododecanoyl-[ACP] + H+ + NADPH → D-3-hydroxydodecanoyl-[ACP] + NADP+ in the cytosol. MAR02169 (EC 2.3.1.85, 2.3.1.86, 1.1.1.100), encoded by FASN. PMID 11750882, 4452359, 6137188, 7567999, 7834997, 8962082. KEGG R04964; MetaNetX MNXR94942.
- D-3-hydroxydodecanoyl-[ACP] → (2E)-dodecenoyl-[ACP] + H2O in the cytosol. MAR02170 (EC 2.3.1.85, 4.2.1.59), encoded by FASN. PMID 7567999. KEGG R04965; MetaNetX MNXR94877.
- (2E)-dodecenoyl-[ACP] + H+ + NADPH → dodecanoyl-[ACP] + NADP+ in the cytosol. MAR02171 (EC 2.3.1.85, 1.3.1.39), encoded by FASN. PMID 7567999. Rhea 41881, 41880; KEGG R04725; MetaNetX MNXR109081.
- dodecanoyl-[ACP] + H+ + malonyl-[ACP] → [ACP] + 3-oxotetradecanoyl-[ACP] + CO2 in the cytosol. MAR02173 (EC 2.3.1.85, 2.3.1.41, 2.3.1.179), encoded by OXSM or FASN. PMID 11750882, 4452359, 6137188, 7567999, 7834997, 8962082. KEGG R04726; MetaNetX MNXR109082.
- 3-oxotetradecanoyl-[ACP] + H+ + NADPH → HMA + NADP+ in the cytosol. MAR02174 (EC 2.3.1.85, 2.3.1.86, 1.1.1.100), encoded by FASN. PMID 11750882, 4452359, 6137188, 7567999, 7834997, 8962082. KEGG R04566; MetaNetX MNXR94944.
- HMA → (2E)-tetradecenoyl-[ACP] + H2O in the cytosol. MAR02175 (EC 2.3.1.85, 4.2.1.59), encoded by FASN. PMID 7567999. KEGG R04568; MetaNetX MNXR94879.
- (2E)-tetradecenoyl-[ACP] + H+ + NADPH → NADP+ + tetradecanoyl-[ACP] in the cytosol. MAR02176 (EC 2.3.1.85, 1.3.1.39), encoded by FASN. PMID 7567999. Rhea 41897, 41896; KEGG R04967; MetaNetX MNXR109256.
- H+ + malonyl-[ACP] + tetradecanoyl-[ACP] → [ACP] + 3-oxohexadecanoyl-[ACP] + CO2 in the cytosol. MAR02178 (EC 2.3.1.85, 2.3.1.41, 2.3.1.179), encoded by OXSM or FASN. PMID 11750882, 4452359, 6137188, 7567999, 7834997, 8962082. KEGG R04968; MetaNetX MNXR109257.
- 3-oxohexadecanoyl-[ACP] + H+ + NADPH → (R)-3-hydroxypalmitoyl-[ACP] + NADP+ in the cytosol. MAR02179 (EC 2.3.1.85, 2.3.1.86, 1.1.1.100), encoded by FASN. PMID 11750882, 4452359, 6137188, 7567999, 7834997, 8962082. KEGG R04543; MetaNetX MNXR94946.
- (R)-3-hydroxypalmitoyl-[ACP] → (2E)-hexadecenoyl-[ACP] + H2O in the cytosol. MAR02180 (EC 2.3.1.85, 4.2.1.59), encoded by FASN. PMID 7567999. KEGG R04544; MetaNetX MNXR94881.
- (2E)-hexadecenoyl-[ACP] + H+ + NADPH → hexadecanoyl-[ACP] + NADP+ in the cytosol. MAR02181 (EC 2.3.1.85, 1.3.1.39), encoded by FASN. PMID 7567999. Rhea 41913, 41912; KEGG R04970; MetaNetX MNXR109259.
- acetyl-CoA + ATP + HCO3- → ADP + H+ + malonyl-CoA + Pi in the cytosol. MAR04156 (EC 6.4.1.2), encoded by ACACB or ACACA. PMID 7732023, 16854592, 18455495, 10677481, 16721829, 17126822, 235695, 24055, 6116153, 6116159, 6116163, 6138355, 7732023, 9099716. Rhea 11309, 11308; KEGG R00742; MetaNetX MNXR95219.
- acetyl-CoA + ATP + HCO3- → ADP + H+ + malonyl-CoA + Pi in the mitochondria. MAR04295 (EC 6.4.1.2), encoded by ACACB. PMID 10677481, 16721829, 17126822, 235695, 24055, 6116153, 6116159, 6116163, 6138355, 7732023, 9099716. Rhea 11309, 11308; KEGG R00742; MetaNetX MNXR95219. Closed in the default model.

Genes: OXSM, FASN, PECR, MECR, ACACB, ACACA